One subsystem of AGORA2 Escherichia coli DEC15B, a genome-scale metabolic model of Escherichia coli DEC15B, version 2.01: 17 reactions and 23 genes.

1. galactose-6-phosphate isomerase, EC 5.3.1.26
   6-Phospho-D-galactose ⇌ D-Tagatose 6-phosphate  (cytosol)
   Genes: WP_000151734.1 or BE29_RS00545

2. Galactitol-1-phosphate dehydrogenase, EC 1.1.1.251
   Galactitol 1-phosphate + NAD+ ⇌ H+ + NADH + D-Tagatose 6-phosphate  (cytosol)
   Genes: (BE29_RS12930 or WP_000844220.1) or (BE29_RS12930 or WP_000844220.1)

3. galactonate dehydratase, EC 4.2.1.6
   D-Galactonate → 2-Dehydro-3-deoxy-D-galactonate + H2O  (cytosol)
   Genes: BE29_RS04650 or BE29_RS04650

4. 2-dehydro-3-deoxygalactonokinase, EC 2.7.1.58
   2-Dehydro-3-deoxy-D-galactonate + ATP → 2-Dehydro-3-deoxy-D-galactonate 6-phosphate + ADP + H+  (cytosol)
   Genes: BE29_RS04640

5. 2-dehydro-3-deoxy-6-phosphogalactonate aldolase, EC 4.1.2.21
   2-Dehydro-3-deoxy-D-galactonate 6-phosphate ⇌ Glyceraldehyde 3-phosphate + Pyruvate  (cytosol)
   Genes: BE29_RS04645 or (BE29_RS08070 or WP_071524591.1)

6. Tagatose-bisphosphate aldolase, EC 4.1.2.40
   D-Tagatose 1,6-biphosphate ⇌ Dihydroxyacetone phosphate + Glyceraldehyde 3-phosphate  (cytosol)
   Genes: BE29_RS19255 or BE29_RS07655

7. galactitol-1-phosphate:NAD+ oxidoreductase
   Galactitol 1-phosphate + NAD+ ⇌ L-Tagatose 6-phosphate + NADH  (cytosol)
   Genes: BE29_RS12930 or WP_000844220.1

8. 3-Ketolactose galactohydrolase
   3-Ketolactose + H2O ⇌ 3-Keto-beta-D-galactose + beta D-glucose  (cytosol)
   Genes: BE29_RS22955

9. b-galactosidase, EC 3.2.1.23
   H2O + Lactose → D-Galactose + D-glucose  (cytosol)
   Genes: BE29_RS22955 or BE29_RS22955

10. D-Galactose:NAD+ 1-oxidoreductase
   D-Galactose + H+ + NADH ⇌ galactitol + NAD+  (cytosol)
   Genes: WP_001058807.1

11. D-Galactose:NADP+ 1-Oxidoreductase, EC 1.1.1.21
   D-Galactose + H+ + NADPH ⇌ galactitol + NADP+  (cytosol)
   Genes: WP_001058807.1

12. Galactokinase, EC 2.7.1.6
   ATP + D-Galactose → ADP + D-galactopyranose 1-phosphate + H+  (cytosol)
   Genes: BE29_RS21080 or WP_000053415.1

13. Galactose-1-Phosphate Uridylyltransferase, EC 2.7.7.10, 2.7.7.64
   D-galactopyranose 1-phosphate + H+ + UTP ⇌ Diphosphate + UDP-D-galactose(2-)  (cytosol)
   Genes: WP_000191531.1 or BE29_RS21075

14. UDPglucose 4-Epimerase, EC 5.1.3.2
   UDPglucose ⇌ UDP-D-galactose(2-)  (cytosol)
   Genes: BE29_RS21070 or WP_001265438.1

15. UDPglucose-Hexose-1-Phosphate Uridylyltransferase, EC 2.7.7.12
   D-galactopyranose 1-phosphate + UDPglucose ⇌ D-Glucose 1-phosphate + UDP-D-galactose(2-)  (cytosol)

16. UTP-Glucose-1-Phosphate Uridylyltransferase, EC 2.7.7.9
   D-Glucose 1-phosphate + H+ + UTP ⇌ Diphosphate + UDPglucose  (cytosol)
   Genes: WP_000718995.1 or BE29_RS13120 or BE29_RS17765

17. 1,4-Lactone hydroxyacylhydrolase
   1,4-Lactone + H2O ⇌ 4-Hydroxyacid + H+  (cytosol)
   Genes: WP_000635545.1

Subsystem: Galactose metabolism